AGORA2 uncultured Blautia sp ERR1022472: Pyruvate metabolism
Organism: uncultured Blautia sp ERR1022472
21 reactions and 30 genes.

- Aminoacetaldehyde + H2O + NAD+ <=> Glycine + 2 H+ + NADH in the cytosol. aldehyde dehydrogenase (aminoacetaldehyde, nad[c]) (EC 1.2.1.3), encoded by uncultured_Blautia_sp_ERR1022472.RAST.CDS.3458. MetaNetX MNXR27865.
- Acetaldehyde + CoA + NAD+ <=> Acetyl-CoA + H+ + NADH in the cytosol. acetaldehyde dehydrogenase (acetylating) (EC 1.2.1.10), encoded by uncultured_Blautia_sp_ERR1022472.RAST.CDS.2119 or uncultured_Blautia_sp_ERR1022472.RAST.CDS.139 or uncultured_Blautia_sp_ERR1022472.RAST.CDS.3457. MetaNetX MNXR353.
- Acetyl-CoA + Carboxybiotin-carboxyl-carrier protein => Holocarboxylase (biotin covalent bound to Lys residue of apoC) + Malonyl-CoA in the cytosol. Acetyl-CoA:carbon-dioxide ligase (ADP-forming) (EC 6.4.1.2), encoded by (uncultured_Blautia_sp_ERR1022472.RAST.CDS.809 or uncultured_Blautia_sp_ERR1022472.RAST.CDS.1206) and uncultured_Blautia_sp_ERR1022472.RAST.CDS.809. MetaNetX MNXR48676.
- Acetyl-CoA + CO2 + Reduced ferredoxin <=> CoA + Oxidized ferredoxin + H+ + Pyruvate in the cytosol. Pyruvate-flavodoxin oxidoreductase (EC 1.2.7.-) (EC 1.2.7.1), encoded by uncultured_Blautia_sp_ERR1022472.RAST.CDS.1027. MetaNetX MNXR84837.
- 2-Oxobutanoate + H+ + Pyruvate => (S)-2-Aceto-2-hydroxybutanoate + CO2 in the cytosol. 2-aceto-2-hydroxybutanoate synthase (EC 2.2.1.6), encoded by (uncultured_Blautia_sp_ERR1022472.RAST.CDS.1560 or uncultured_Blautia_sp_ERR1022472.RAST.CDS.3743 or uncultured_Blautia_sp_ERR1022472.RAST.CDS.1166) or (uncultured_Blautia_sp_ERR1022472.RAST.CDS.3742 or uncultured_Blautia_sp_ERR1022472.RAST.CDS.2275). MetaNetX MNXR76182.
- D-lactate + NAD+ <=> H+ + NADH + Pyruvate in the cytosol. D-Lactate Dehydrogenase (EC 1.1.1.28), encoded by uncultured_Blautia_sp_ERR1022472.RAST.CDS.77. Rhea 16372; KEGG R00704; MetaNetX MNXR101037.
- CoA + Pyruvate => Acetyl-CoA + Formate in the cytosol. pyruvate formate lyase (EC 2.3.1.54), encoded by uncultured_Blautia_sp_ERR1022472.RAST.CDS.3685 or uncultured_Blautia_sp_ERR1022472.RAST.CDS.3665. MetaNetX MNXR4175.
- Acetyl-CoA + phosphate <=> Acetyl phosphate + CoA in the cytosol. phosphotransacetylase (EC 2.3.1.8), encoded by uncultured_Blautia_sp_ERR1022472.RAST.CDS.4144. MetaNetX MNXR4502.
- Acetate + ATP <=> Acetyl phosphate + ADP in the cytosol. acetate kinase (EC 2.7.2.1), encoded by uncultured_Blautia_sp_ERR1022472.RAST.CDS.4145. MetaNetX MNXR390.
- Acetyl phosphate + H2O => Acetate + H+ + phosphate in the cytosol. acylphosphatase (2) (EC 3.6.1.7), encoded by uncultured_Blautia_sp_ERR1022472.RAST.CDS.3737. MetaNetX MNXR461.
- D-Glyceraldehyde + H+ + NADH <=> Glycerol + NAD+ in the cytosol. alcohol dehydrogenase (glycerol) (EC 1.1.1.1), encoded by uncultured_Blautia_sp_ERR1022472.RAST.CDS.139 or uncultured_Blautia_sp_ERR1022472.RAST.CDS.2119 or uncultured_Blautia_sp_ERR1022472.RAST.CDS.3457. MetaNetX MNXR68334.
- butanol + NAD+ <=> Butanal + H+ + NADH in the cytosol. alcohol dehydrogenase (butanol) (EC 1.1.1.-), encoded by uncultured_Blautia_sp_ERR1022472.RAST.CDS.4243. MetaNetX MNXR15352.
- H+ + NADH + Propanal <=> NAD+ + 1-Propanol in the cytosol. alcohol dehydrogenase Propanal, encoded by (uncultured_Blautia_sp_ERR1022472.RAST.CDS.2119 or uncultured_Blautia_sp_ERR1022472.RAST.CDS.139 or uncultured_Blautia_sp_ERR1022472.RAST.CDS.3457) or uncultured_Blautia_sp_ERR1022472.RAST.CDS.3057.
- glycerone + Phosphoenolpyruvate => Dihydroxyacetone phosphate + Pyruvate in the cytosol. Dihydroxyacetone phosphotransferase (EC 2.7.1.121), encoded by uncultured_Blautia_sp_ERR1022472.RAST.CDS.2598 or uncultured_Blautia_sp_ERR1022472.RAST.CDS.1852 or uncultured_Blautia_sp_ERR1022472.RAST.CDS.2196 or uncultured_Blautia_sp_ERR1022472.RAST.CDS.3776. MetaNetX MNXR1539.
- Dihydroxyacetone phosphate => methylglyoxal + phosphate in the cytosol. Methylglyoxal Synthase (EC 4.2.3.3), encoded by uncultured_Blautia_sp_ERR1022472.RAST.CDS.269. Rhea 17940; KEGG R01016; MetaNetX MNXR101551.
- H+ + methylglyoxal + NADPH => hydroxyacetone + NADP+ in the cytosol. Aldose Reductase (Methylglyoxal) (EC 1.1.1.-), encoded by uncultured_Blautia_sp_ERR1022472.RAST.CDS.4243. Rhea 27989; KEGG R02528; MetaNetX MNXR95788.
- Reduced glutathione + methylglyoxal => (R)-S-lactoylglutathionate(1-) in the cytosol. Lactoylglutathione Lyase (EC 4.4.1.5), encoded by uncultured_Blautia_sp_ERR1022472.RAST.CDS.3933. Rhea 19072; KEGG R02530; MetaNetX MNXR100355.
- D-lactate + Ubiquinone-8 => Pyruvate + Ubiquinol-8 in the cytosol. D-lactate dehydrogenase (EC 1.1.2.4), encoded by uncultured_Blautia_sp_ERR1022472.RAST.CDS.77. MetaNetX MNXR69308.
- L-lactate + Ubiquinone-8 => Pyruvate + Ubiquinol-8 in the cytosol. L-Lactate dehydrogenase (ubiquinone) (EC 1.1.2.3), encoded by uncultured_Blautia_sp_ERR1022472.RAST.CDS.3670 or uncultured_Blautia_sp_ERR1022472.RAST.CDS.2828. MetaNetX MNXR55668.
- L-lactate + Menaquinone 8 => Menaquinol 8 + Pyruvate in the cytosol. L-Lactate dehydrogenase (menaquinone) (EC 1.1.2.3), encoded by uncultured_Blautia_sp_ERR1022472.RAST.CDS.2828 or uncultured_Blautia_sp_ERR1022472.RAST.CDS.3670. MetaNetX MNXR69304.
- L-malate + NADP+ => CO2 + NADPH + Pyruvate in the cytosol. Malic Enzyme (NADP) (EC 1.1.1.40), encoded by uncultured_Blautia_sp_ERR1022472.RAST.CDS.1732 or uncultured_Blautia_sp_ERR1022472.RAST.CDS.3942. Rhea 18256; KEGG R00216; MetaNetX MNXR101443.